One subsystem of AGORA2 Staphylococcus aureus subsp aureus CM05, a genome-scale metabolic model of Staphylococcus aureus subsp aureus CM05, version 2.01: 11 reactions and 11 genes.

1. 3-deoxy-D-arabino-heptulosonate 7-phosphate synthetase, EC 4.1.2.15
   D-Erythrose 4-phosphate + H2O + Phosphoenolpyruvate => 2-Dehydro-3-deoxy-D-arabino-heptonate 7-phosphate + phosphate  (cytosol)
   Genes: unknown gene and HMPREF1384_RS14855 and unknown gene

2. 3-dehydroquinate synthase, EC 4.2.3.4
   2-Dehydro-3-deoxy-D-arabino-heptonate 7-phosphate => 3-Dehydroquinate + phosphate  (cytosol)
   Genes: HMPREF1384_RS13150

3. 3-dehydroquinate dehydratase, irreversible, EC 4.2.1.10
   3-Dehydroquinate => 3-Dehydroshikimate + H2O  (cytosol)
   Genes: HMPREF1384_RS17490

4. shikimate dehydrogenase, EC 1.1.1.25
   3-Dehydroshikimate + H+ + NADPH <=> NADP+ + Shikimate  (cytosol)
   Genes: HMPREF1384_RS07775

5. shikimate kinase, EC 2.7.1.71
   ATP + Shikimate => ADP + H+ + Shikimate 5-phosphate  (cytosol)
   Genes: 1134842.3.761_1.peg

6. 3-phosphoshikimate 1-carboxyvinyltransferase, EC 2.5.1.19
   Phosphoenolpyruvate + Shikimate 5-phosphate <=> 5-O-(1-Carboxyvinyl)-3-phosphoshikimate + phosphate  (cytosol)
   Genes: 1134842.3.1789_6.peg

7. chorismate synthase, EC 4.2.3.5
   5-O-(1-Carboxyvinyl)-3-phosphoshikimate => chorismate + phosphate  (cytosol)
   Genes: 1134842.3.1787.peg

8. chorismate mutase, EC 5.4.99.5
   chorismate => Prephenate  (cytosol)
   Genes: 1134842.3.2139_10.peg

9. L-arogenate:2-oxoglutarate aminotransferase, EC 2.6.1.57
   L-Arogenate + Oxaloacetate <=> L-aspartate + Prephenate  (cytosol)
   Genes: 1134842.3.278_17.peg or 1134842.3.364_21.peg

10. prephenate dehydratase, EC 4.2.1.51
   H+ + Prephenate => CO2 + H2O + keto-phenylpyruvate  (cytosol)
   Genes: 1134842.3.385_13.peg

11. Phenylalanine Transaminase, EC 2.6.1.1, 2.6.1.42, 2.6.1.5, 2.6.1.57, 2.6.1.58, 2.6.1.9
   2-Oxoglutarate + L-phenylalanine <=> L-glutamate + keto-phenylpyruvate  (cytosol)
   Genes: 1134842.3.278_17.peg or 1134842.3.364_21.peg

Genes: 1134842.3.2139_10.peg, 1134842.3.1787.peg, HMPREF1384_RS14855, HMPREF1384_RS13150, HMPREF1384_RS17490, 1134842.3.278_17.peg, 1134842.3.364_21.peg, 1134842.3.385_13.peg, 1134842.3.1789_6.peg, HMPREF1384_RS07775, 1134842.3.761_1.peg

Subsystem: Phenylalanine metabolism